KBase model GCF_000091465.1: Pyruvate metabolism
Organism: Vibrio atlanticus
14 reactions and 20 genes.
The model file names no subsystems; reactions are grouped by the subsystem or pathway that their identifiers have in BiGG, VMH, KEGG or MetaCyc, so a group may be only a fragment of its pathway.

reaction | equation | compartment | EC | gene rule | PMID
phosphate:oxaloacetate carboxy-lyase (adding phosphate;phosphoenolpyruvate-forming) | Phosphate + Oxaloacetate + H+ <-> H2O + CO2 + Phosphoenolpyruvate | cytosol | 4.1.1.31 | VS_RS13585 | -
oxaloacetate carboxy-lyase (pyruvate-forming) | Oxaloacetate + H+ -> CO2 + Pyruvate | cytosol | 1.1.1.38, 1.1.1.40, 4.1.1.112 | VS_RS12115 or VS_RS12110 or VS_RS12105 | -
(R)-Lactate:ferricytochrome-c 2-oxidoreductase | 2 Cytochrome c3+ + D-Lactate <-> Pyruvate + 2 H+ + 2 Cytochrome c2+ | cytosol | 1.1.2.4 | VS_RS15525 | -
ATP:pyruvate,water phosphotransferase | H2O + ATP + Pyruvate -> Phosphate + AMP + Phosphoenolpyruvate + 3 H+ | cytosol | 2.7.9.2 | VS_RS06605 and VS_RS20535 | -
(R)-Lactate:NAD+ oxidoreductase | NAD + D-Lactate <-> NADH + Pyruvate + H+ | cytosol | 1.1.1.28 | VS_RS15525 | -
(S)-Lactate:ferricytochrome-c 2-oxidoreductase | 2 Cytochrome c3+ + L-Lactate <-> Pyruvate + 2 H+ + 2 Cytochrome c2+ | cytosol | 1.1.2.3 | VS_RS21300 | -
Acetyl-CoA:formate C-acetyltransferase | Acetyl-CoA + Formate <-> CoA + Pyruvate | cytosol | 2.3.1.54 | (VS_RS02300 and VS_RS04905) or VS_RS04895 | -
(S)-lactaldehyde:NAD+ oxidoreductase | H2O + NAD + L-Lactaldehyde <-> NADH + 2 H+ + L-Lactate | cytosol | 1.2.1.-, 1.2.1.21, 1.2.1.22 | VS_RS19060 | -
Acetyl phosphate phosphohydrolase | H2O + Acetylphosphate -> Phosphate + Acetate + H+ | cytosol | 3.6.1.7 | VS_RS06555 | -
(R)-S-Lactoylglutathione hydrolase | H2O + (R)-S-Lactoylglutathione -> GSH + H+ + D-Lactate | cytosol | 3.1.2.6 | VS_RS10935 | -
(R)-S-Lactoylglutathione methylglyoxal-lyase (isomerizing) | (R)-S-Lactoylglutathione <-> GSH + 2-Oxopropanal | cytosol | 4.4.1.5 | VS_RS09830 and VS_RS04505 and VS_RS09975 | -
acetyl-CoA:glyoxylate C-acetyltransferase (thioester-hydrolysing, carboxymethyl-forming) | H2O + Acetyl-CoA + Glyoxalate -> CoA + H+ + L-Malate | cytosol | 2.3.3.9, 4.1.3.2 | VS_RS16065 | -
(S)-malate:NAD+ oxidoreductase (decarboxylating) | NAD + L-Malate -> NADH + CO2 + Pyruvate | cytosol | 1.1.1.38, 1.1.1.39 | VS_RS05630 | -
(S)-Malate:NADP+ oxidoreductase(oxaloacetate-decarboxylating) | NADP + L-Malate -> NADPH + CO2 + Pyruvate | cytosol | 1.1.1.40 | VS_RS13615 | -